One subsystem of Path2Models BMID000000141630, a genome-scale metabolic model of Salmonella enterica subsp. enterica serovar Typhi str. P-stx-12: 5 reactions and 15 genes.
The model assigns no subsystems; reactions are grouped by the KEGG pathway of their KEGG reaction, so a group may be only a fragment of its pathway. Arrows are two-way because the pipeline did not curate directions.

1. L-glutamate:NAD+ oxidoreductase (deaminating), EC 1.4.1.2, 1.4.1.3, 1.4.1.4
   H2O + NAD(+) + L-glutamate ⇌ H(+) + NADH(2-) + NH4(+) + 2-oxoglutarate  (intracellular)
   Genes: STBHUCCB_11610 or STBHUCCB_12650 or STBHUCCB_34320 or STBHUCCB_34330 or MetaCyc_GH9O_2041_MONOMER
   KEGG R00243

2. L-Alanine:NAD+ oxidoreductase (deaminating), EC 1.4.1.1
   H2O + L-alanine zwitterion + NAD(+) ⇌ H(+) + NADH(2-) + NH4(+) + pyruvate  (intracellular)
   Genes: STBHUCCB_5730
   KEGG R00396

3. acetyl-CoA:phosphate acetyltransferase, EC 2.3.1.8
   CoA + acetyl phosphate(2-) ⇌ acetyl-CoA(4-) + phosphate  (intracellular)
   Genes: STBHUCCB_5650 or STBHUCCB_4280 or MetaCyc_GH9O_484_MONOMER or MetaCyc_GH9O_634_MONOMER
   KEGG R00230

4. (5-L-glutamyl)-peptide:taurine 5-glutamyltransferase, EC 2.3.2.2
   taurine + (5-L-Glutamyl)-peptide ⇌ a peptide + 5-Glutamyl-taurine  (intracellular)
   Genes: STBHUCCB_41990
   KEGG R01687

5. ATP:acetate phosphotransferase, EC 2.7.2.1, 2.7.2.15
   acetyl phosphate(2-) + ADP ⇌ acetate + ATP  (intracellular)
   Genes: STBHUCCB_5660 or STBHUCCB_8720 or MetaCyc_GH9O_635_MONOMER or MetaCyc_GH9O_4035_MONOMER
   KEGG R00315

Subsystem: Taurine and hypotaurine metabolism